One subsystem of E. coli iJR904 (bioasp/meneco-pp), a genome-scale metabolic model of an organism or community that the file does not name: 6 reactions.
The model file names no subsystems; reactions are grouped by the subsystem or pathway that their identifiers have in BiGG, VMH, KEGG or MetaCyc, so a group may be only a fragment of its pathway.

- S-Adenosyl-L-homocysteine + H2O => S-Ribosyl-L-homocysteine + Adenine in the cytosol. S-adenosylhomocysteine nucleosidase (EC 3.2.2.9), no gene assigned.
- S-Ribosyl-L-homocysteine => 4,5-dihydroxy-2,3-pentanedione + hcys-L in the cytosol. S-ribosylhomocysteine cleavage enzyme (EC 4.4.1.21), no gene assigned.
- 4,5-dihydroxy-2,3-pentanedione => H2O + 4-hydroxy-5-methyl-3(2H)-furanone in the cytosol. 4,5-dihydroxy-2,3-pentanedione cyclization (spontaneous), no gene assigned.
- 5-Methyltetrahydrofolate + hcys-L => 5,6,7,8-Tetrahydrofolate + met-L in the cytosol. Methionine synthase (EC 2.1.1.13), no gene assigned.
- ATP C10H12N5O13P3 + H2O + met-L => Diphosphate + Phosphate + S-Adenosyl-L-methionine in the cytosol. Methionine adenosyltransferase (EC 2.5.1.6), no gene assigned.
- cys-L + O-Succinyl-L-homoserine => Succinate + H+ + cyst-L in the cytosol. O-succinylhomoserine lyase (L-cysteine) (EC 2.5.1.48), no gene assigned.

Subsystem: Methionine Metabolism